One subsystem of EcuniculiEC1 (maureencarey/paradigm), a genome-scale metabolic model of an organism or community that the file does not name: 8 reactions.
The model file names no subsystems; reactions are grouped by the subsystem or pathway that their identifiers have in BiGG, VMH, KEGG or MetaCyc, so a group may be only a fragment of its pathway.

reaction | equation | compartment | EC | gene rule | PMID
Metabolism (Formation/Degradation) of ArgSerSer | Arginyl-Seryl-Serine + 2 H2O -> L-Arginine + 2 L-Serine | cytoplasm | - | - | -
Metabolism (Formation/Degradation) of ValLeuPhe | 2 H2O + Valyl-Leucyl-Phenylalanine -> L-Leucine + L-Phenylalanine + L-Valine | cytoplasm | - | - | -
Metabolism (Formation/Degradation) of AsntyrThr | Asparaginyl-Tyrosyl-Threonine + 2 H2O -> L-Asparagine + L-Threonine + L-Tyrosine | cytoplasm | - | - | -
Metabolism (Formation/Degradation) of CysLeuThr | Cystyl-Leucyl-Threonine + 2 H2O -> L-Cysteine + L-Leucine + L-Threonine | cytoplasm | - | - | -
Metabolism (Formation/Degradation) of GlntyrLeu | Glutaminyl-Tyrosyl-Leucine + 2 H2O -> L-Glutamine + L-Leucine + L-Tyrosine | cytoplasm | - | - | -
Metabolism (Formation/Degradation) of LeuLeuTrp | 2 H2O + Leucyl-Leucyl-Tryptophan -> 2 L-Leucine + L-Tryptophan | cytoplasm | - | - | -
Metabolism (Formation/Degradation) of ValSerArg | 2 H2O + Valyl-Seryl-Arginine -> L-Arginine + L-Serine + L-Valine | cytoplasm | - | - | -
Metabolism (Formation/Degradation) of IleArgIle | 2 H2O + Isoleucyl-Arginyl-Isoleucine -> L-Arginine + 2 L-Isoleucine | cytoplasm | - | - | -

Subsystem: Peptide metabolism